# Degradation of aromatic compounds - Hymenobacter sp. PAMC 26628
KEGG pathway hyz01220
Organism: Hymenobacter sp. PAMC 26628 (Prokaryotes > Bacteria > Bacteroidota > Hymenobacter)
Derived from the reference map by orthology, which does not show that the pathway is active here.
Class: Pathway map

Microorganisms are known to be capable of degrading diverse chemical substances including man-made chemicals in the environment that are mostly aromatic compounds. This diagram illustrates combination patterns of reaction modules for biodegradation of aromatic compounds, consisting of three main types of ring dihydroxylation modules, followed by meta- or ortho-cleavage modules, together with an optional preprocessing module for converting methyl group to carboxyl group on the aromatic ring.

Reactions:
* Catechol => 2-Hydroxymuconate semialdehyde. Catechol + Oxygen <=> 2-Hydroxymuconate semialdehyde (R00816, EC 1.13.11.2). Catalysed by catechol 2,3-dioxygenase: AXW84_08185.
* 4-Methylcatechol => 2-Hydroxy-5-methyl-cis,cis-muconic semialdehyde. 4-Methylcatechol + Oxygen <=> 2-Hydroxy-5-methyl-cis,cis-muconic semialdehyde (R05295, EC 1.13.11.2). Catalysed by catechol 2,3-dioxygenase: AXW84_08185.
* 2,3-Dihydroxytoluene => 2-Hydroxy-6-keto-2,4-heptadienoate. 2,3-Dihydroxytoluene + Oxygen <=> 2-Hydroxy-6-keto-2,4-heptadienoate (R04089, EC 1.13.11.2). Catalysed by catechol 2,3-dioxygenase: AXW84_08185.
* epsilon-Caprolactone => 6-Hydroxyhexanoic acid. epsilon-Caprolactone + H2O <=> 6-Hydroxyhexanoic acid (R03751, EC 3.1.1.17). Catalysed by gluconolactonase: AXW84_07900.
* 3-Vinylcatechol => 2-Hydroxy-6-oxoocta-2,4,7-trienoate. 3-Vinylcatechol + Oxygen <=> 2-Hydroxy-6-oxoocta-2,4,7-trienoate (R05404, EC 1.13.11.2). Catalysed by catechol 2,3-dioxygenase: AXW84_08185.
